One subsystem of Leptolyngbya_sp.O-77 (paromita98/RECONSTRUCTION-OF-GENOME-SCALE-METABOLIC-MODEL), a genome-scale metabolic model of an organism or community that the file does not name: 3 reactions and 1 gene.

1. N-acetyl-D-glucosamine 2-epimerase, EC 5.1.3.8
   N-Acetyl-D-glucosamine <=> N-Acetyl-D-mannosamine  (cytosol)
   Genes: NZ_AP017367_1_1919790_1921892

2. N-acetyl-D-glucosamine 2-epimerase, EC 5.1.3.8
   N-Acetyl-beta-D-glucosamine <=> N-Acetyl-D-mannosamine  (cytosol)
   Genes: NZ_AP017367_1_1919790_1921892

3. N-Acyl-D-glucosamine 2-epimerase, EC 5.1.3.8
   N-Acyl-D-glucosamine <=> N-Acyl-D-mannosamine  (cytosol)
   Genes: NZ_AP017367_1_1919790_1921892

Subsystem: N-acetylneuraminate and N-acetylmannosamine degradation II